Organism: Homo sapiens
Category: Metabolic

## Reactions
1. NADH + Dihydroxyacetone phosphate + Hydrogen Ion => NAD + Glycerol 3-phosphate; catalyst: Glycerol-3-phosphate dehydrogenase [NAD(+)], cytoplasmic (GPD1)
2. Stearoyl-CoA + Glycerol 3-phosphate => Coenzyme A + LPA(18:0/0:0); catalyst: Glycerol-3-phosphate acyltransferase 1, mitochondrial (GPAM)
3. LPA(18:0/0:0) + gamma-Linolenoyl-CoA => Coenzyme A + PA(18:0/18:3(6Z,9Z,12Z)); catalyst: 1-acyl-sn-glycerol-3-phosphate acyltransferase alpha (AGPAT1)
4. PA(18:0/18:3(6Z,9Z,12Z)) + Water => DG(18:0/18:3(6Z,9Z,12Z)/0:0) + Phosphate; catalyst: Phosphatidate phosphatase LPIN1 (LPIN1)
5. DG(18:0/18:3(6Z,9Z,12Z)/0:0) + Eicosatetraenoyl-CoA => Coenzyme A + TG(18:0/18:3(6Z,9Z,12Z)/20:4(8Z,11Z,14Z,17Z)); catalyst: Diacylglycerol O-acyltransferase 1 (DGAT1)

## Linked pathways
Glycolysis via Dihydroxyacetone phosphate

## Proteins
Glycerol-3-phosphate acyltransferase 1, mitochondrial (GPAM, Q9HCL2); Glycerol-3-phosphate dehydrogenase [NAD(+)], cytoplasmic (GPD1, P21695); 1-acyl-sn-glycerol-3-phosphate acyltransferase alpha (AGPAT1, Q99943); Diacylglycerol O-acyltransferase 1 (DGAT1, O75907); Phosphatidate phosphatase LPIN1 (LPIN1, Q14693)

## Metabolites
Coenzyme A; DG(18:0/18:3(6Z,9Z,12Z)/0:0); Dihydroxyacetone phosphate; Eicosatetraenoyl-CoA; Glycerol 3-phosphate; Hydrogen Ion; LPA(18:0/0:0); NAD; NADH; PA(18:0/18:3(6Z,9Z,12Z)); Phosphate; Stearoyl-CoA; TG(18:0/18:3(6Z,9Z,12Z)/20:4(8Z,11Z,14Z,17Z)); Water; gamma-Linolenoyl-CoA

## Summary
A triglyceride (TG, triacylglycerol, TAG, or triacylglyceride) is an ester derived from glycerol and three fatty acids. Triglycerides are the main constituents of body fat in humans and other animals, as well as vegetable fat. They are also present in the blood to enable the bidirectional transference of adipose fat and blood glucose from the liver, and are a major component of human skin oils. (Wikipedia) De novo biosynthesis of triglycerides is also known as the phosphatidic acid pathway, and it is mainly associated with the liver and adipose tissue. All membrane-localized enzymes are coloured dark green in the image. First, dihydroxyacetone phosphate (or glycerone phosphate) from glycolysis is used by the cytosolic enzyme glycerol-3-phosphate dehydrogenase [NAD(+)] to synthesize sn-glycerol 3-phosphate. Second, the mitochondrial outer membrane enzyme glycerol-3-phosphate acyltransferase esterifies an acyl-group to the sn-1 position of sn-glycerol 3-phosphate to form 1-acyl-sn-glycerol 3-phosphate (lysophosphatidic acid or LPA). The next three steps are localized to the endoplasmic reticulum membrane. The enzyme 1-acyl-sn-glycerol-3-phosphate acyltransferase converts LPA into phosphatidic acid (1,2-diacyl-sn-glycerol 3-phosphate) by esterifying an acyl-group to the sn-2 position of the glycerol backbone. Next, magnesium-dependent phosphatidate phosphatase catalyzes the conversion of phosphatidic acid into diacylglycerol. Last, the enzyme diacylglycerol O-acyltransferase synthesizes triacylglycerol from diacylglycerol and a fatty acyl-CoA.

## References
PMID 18238778, PMID 21873652, PMID 16214399, PMID 8944226, PMID 24549054, PMID 7772607, PMID 14702039, PMID 17974005

Pathway: De Novo Triacylglycerol Biosynthesis TG(18:0/18:3(6Z,9Z,12Z)/20:4(8Z,11Z,14Z,17Z)) (SMP0018620, PW019495)